One subsystem of AGORA2 Streptococcus agalactiae GB00911, a genome-scale metabolic model of Streptococcus agalactiae GB00911, version 2.01: 467 reactions and 136 genes (part 2 of 3).

159. beta-glucuronidase reaction product export Diclofenac
   Diclofenac [cytosol] => Diclofenac [extracellular space]

160. Glucuronate transport in via proton symport Di-N-Desethylamiodarone Glucuronide Conjugate (DDEA_Glc)
   Di-N-Desethylamiodarone Glucuronide Conjugate (DDEA_Glc) [extracellular space] + H+ [extracellular space] => Di-N-Desethylamiodarone Glucuronide Conjugate (DDEA_Glc) [cytosol] + H+ [cytosol]

161. beta-glucuronidase reaction product export Di-N-Desethylamiodarone (DDEA)
   Di-N-Desethylamiodarone (DDEA) [cytosol] => Di-N-Desethylamiodarone (DDEA) [extracellular space]

162. Glucuronate transport in via proton symport Desmethylastemozole Glucuronide
   Desmethylastemozole Glucuronide [extracellular space] + H+ [extracellular space] => Desmethylastemozole Glucuronide [cytosol] + H+ [cytosol]

163. beta-glucuronidase reaction product export Desmethylastemizole
   Desmethylastemizole [cytosol] => Desmethylastemizole [extracellular space]

164. Gemcitabine (2,2-difluorodeoxycytidine) Purine nucleoside ABC transporter
   ATP [cytosol] + Gemcitabine [extracellular space] + H2O [cytosol] => ADP [cytosol] + Gemcitabine [cytosol] + H+ [cytosol] + phosphate [cytosol]
   Genes: 1154947.3.1115_25.peg or 1154947.3.1116_24.peg or 1154947.3.1117_23.peg or 1154947.3.1118_22.peg or 1154947.3.1124_23.peg

165. 2,2-Difluorodeoxyuridine export
   2,2-Difluorodeoxyuridine [cytosol] => 2,2-Difluorodeoxyuridine [extracellular space]
   Genes: 1154947.3.1115_25.peg or 1154947.3.1116_24.peg or 1154947.3.1117_23.peg or 1154947.3.1118_22.peg or 1154947.3.1124_23.peg

166. Glucuronate transport in via proton symport Digoxin 16-Glucuronide
   Digoxin 16-Glucuronide [extracellular space] + H+ [extracellular space] => Digoxin 16-Glucuronide [cytosol] + H+ [cytosol]

167. beta-glucuronidase reaction product export Digoxin
   Digoxin [cytosol] => Digoxin [extracellular space]

168. Glucuronate transport in via proton symport Deleobuvir Glucuronide
   Deleobuvir Glucuronide [extracellular space] + H+ [extracellular space] => Deleobuvir Glucuronide [cytosol] + H+ [cytosol]

169. beta-glucuronidase reaction product export Deleobuvir
   Deleobuvir [cytosol] => Deleobuvir [extracellular space]

170. beta-glucuronidase reaction product export 5-O-Desmethyl Donepezil
   5-O-Desmethyl Donepezil [cytosol] => 5-O-Desmethyl Donepezil [extracellular space]

171. beta-glucuronidase reaction product export 6-O-Desmethyldonepezil
   6-O-Desmethyldonepezil [cytosol] => 6-O-Desmethyldonepezil [extracellular space]

172. Glucuronate transport in via proton symport Donepezil Metabolite M11
   Donepezil Metabolite M11 [extracellular space] + H+ [extracellular space] => Donepezil Metabolite M11 [cytosol] + H+ [cytosol]

173. Glucuronate transport in via proton symport Donepezil Metabolite M12
   Donepezil Metabolite M12 [extracellular space] + H+ [extracellular space] => Donepezil Metabolite M12 [cytosol] + H+ [cytosol]

174. Glucuronate transport in via proton symport Donepezil Metabolite M13
   Donepezil Metabolite M13 [extracellular space] + H+ [extracellular space] => Donepezil Metabolite M13 [cytosol] + H+ [cytosol]

175. Glucuronate transport in via proton symport Donepezil Metabolite M14
   Donepezil Metabolite M14 [extracellular space] + H+ [extracellular space] => Donepezil Metabolite M14 [cytosol] + H+ [cytosol]

176. beta-glucuronidase reaction product export Donepezil Metabolite M9
   Donepezil Metabolite M9 [cytosol] => Donepezil Metabolite M9 [extracellular space]

177. Glucuronate transport in via proton symport Etravarine Dihydroxylated Glucuronide
   Etravarine Dihydroxylated Glucuronide [extracellular space] + H+ [extracellular space] => Etravarine Dihydroxylated Glucuronide [cytosol] + H+ [cytosol]

178. beta-glucuronidase reaction product export Etravarine Dihydroxylated (M4  M5  M6)
   Etravarine Dihydroxylated (M4, M5, M6) [cytosol] => Etravarine Dihydroxylated (M4, M5, M6) [extracellular space]

179. Glucuronate transport in via proton symport Dihydroxyvoriconazole Glucuronide
   Dihydroxyvoriconazole Glucuronide [extracellular space] + H+ [extracellular space] => Dihydroxyvoriconazole Glucuronide [cytosol] + H+ [cytosol]

180. beta-glucuronidase reaction product export Dihydroxyvoriconazole
   Dihydroxyvoriconazole [cytosol] => Dihydroxyvoriconazole [extracellular space]

181. Deoxyribose transport via ABC system
   ATP [cytosol] + 2-deoxy-D-ribose [extracellular space] + H2O [cytosol] => ADP [cytosol] + 2-deoxy-D-ribose [cytosol] + H+ [cytosol] + phosphate [cytosol]
   Genes: SAG0356_RS118330 and SAG0356_RS118340 and SAG0356_RS118345 and SAG0356_RS118335
   MetaNetX MNXR53371

182. Glucuronate transport in via proton symport Dextrorphan O-Glucuronide
   Dextrorphan O-Glucuronide [extracellular space] + H+ [extracellular space] => Dextrorphan O-Glucuronide [cytosol] + H+ [cytosol]

183. beta-glucuronidase reaction product export Dextrorphan
   Dextrorphan [cytosol] => Dextrorphan [extracellular space]

184. D-Lactate Transport via Proton Symport
   H+ [extracellular space] + D-lactate [extracellular space] <=> H+ [cytosol] + D-lactate [cytosol]
   MetaNetX MNXR97838

185. Glucuronate transport in via proton symport Efavirenz Glucuronide
   Efavirenz Glucuronide [extracellular space] + H+ [extracellular space] => Efavirenz Glucuronide [cytosol] + H+ [cytosol]

186. beta-glucuronidase reaction product export Efavirenz
   Efavirenz [cytosol] => Efavirenz [extracellular space]

187. Glucuronate transport in via proton symport Eltrombopag Glucuronide (M2)
   Eltrombopag Glucuronide (M2) [extracellular space] + H+ [extracellular space] => Eltrombopag Glucuronide (M2) [cytosol] + H+ [cytosol]

188. Glucuronate transport in via proton symport Eltrombopag M3 (Glucuronide Conjugate)
   Eltrombopag M3 (Glucuronide Conjugate) [extracellular space] + H+ [extracellular space] => Eltrombopag M3 (Glucuronide Conjugate) [cytosol] + H+ [cytosol]

189. Glucuronate transport in via proton symport Eltrombopag M4 (Glucuronide Conjugate)
   Eltrombopag M4 (Glucuronide Conjugate) [extracellular space] + H+ [extracellular space] => Eltrombopag M4 (Glucuronide Conjugate) [cytosol] + H+ [cytosol]

190. beta-glucuronidase reaction product export Eltrombopag
   Eltrombopag [cytosol] => Eltrombopag [extracellular space]

191. beta-glucuronidase reaction product export estradiol
   Estradiol c [cytosol] => Estradiol c [extracellular space]

192. beta-glucuronidase reaction product export estriol
   Estriol c [cytosol] => Estriol c [extracellular space]

193. beta-glucuronidase reaction product export estrone
   Estrone cytosol [cytosol] => Estrone cytosol [extracellular space]

194. ethanol reversible transport via proton symport
   Ethanol [extracellular space] + H+ [extracellular space] <=> Ethanol [cytosol] + H+ [cytosol]

195. Glucuronate transport in via proton symport Ezetimibe Glucuronide
   Ezetimibe Glucuronide [extracellular space] + H+ [extracellular space] => Ezetimibe Glucuronide [cytosol] + H+ [cytosol]

196. beta-glucuronidase reaction product export Ezetimibe
   Ezetimibe [cytosol] => Ezetimibe [extracellular space]

197. iron (II) transport via ABC system
   ATP [cytosol] + Fe2+ [extracellular space] + H2O [cytosol] => ADP [cytosol] + Fe2+ [cytosol] + H+ [cytosol] + phosphate [cytosol]
   MetaNetX MNXR2211

198. iron (III) transport via ABC system, EC 3.6.3.30
   ATP [cytosol] + Fe3+ [extracellular space] + H2O [cytosol] => ADP [cytosol] + Fe3+ [cytosol] + H+ [cytosol] + phosphate [cytosol]
   MetaNetX MNXR2227

199. Ferrichrome transport via ABC module
   ATP [cytosol] + Ferrichrome [extracellular space] + H2O [cytosol] => ADP [cytosol] + Ferrichrome [cytosol] + H+ [cytosol] + phosphate [cytosol]
   Genes: (unknown gene and SAG0356_RS115195 and unknown gene) or ((SAG0356_RS115205 or SAG0356_RS119630) and unknown genes
   MetaNetX MNXR2233

200. iron (III) dicitrate transport via ABC system
   ATP [cytosol] + 2 Citrate [extracellular space] + Fe3+ [extracellular space] + H2O [cytosol] => ADP [cytosol] + 2 Citrate [cytosol] + Fe3+ [cytosol] + H+ [cytosol] + phosphate [cytosol]
   Genes: SAG0356_RS115210
   MetaNetX MNXR2236

201. formate transport via diffusion
   Formate [extracellular space] <=> Formate [cytosol]

202. D-fructose transport via PEP:Pyr PTS
   D-Fructose [extracellular space] + Phosphoenolpyruvate [cytosol] => D-Fructose 1-phosphate [cytosol] + Pyruvate [cytosol]
   Genes: SAG0356_RS119930 and unknown gene and SAG0356_RS119930 and SAG0356_RS119930 and SAG0356_RS119240
   MetaNetX MNXR82881

203. Glucuronate transport in via proton symport fluvstatin-glucuronide
   fluvstatin-glucuronide [extracellular space] + H+ [extracellular space] => fluvstatin-glucuronide [cytosol] + H+ [cytosol]

204. Glucuronate transport in via proton symport des-isopropyl-dihydro-fluvastatin-tetranor-glucuronide
   des-isopropyl-dihydro-fluvastatin-tetranor-glucuronide [extracellular space] + H+ [extracellular space] => des-isopropyl-dihydro-fluvastatin-tetranor-glucuronide [cytosol] + H+ [cytosol]

205. beta-glucuronidase reaction product export des-isopropyl-dihydro-fluvastatin-tetranor
   des-isopropyl-dihydro-fluvastatin-tetranor [cytosol] => des-isopropyl-dihydro-fluvastatin-tetranor [extracellular space]

206. beta-glucuronidase reaction product export fluvastatin
   fluvastatin [cytosol] => fluvastatin [extracellular space]

207. Galactitol transport via PEP:Pyr PTS
   galactitol [extracellular space] + Phosphoenolpyruvate [cytosol] => Galactitol 1-phosphate [cytosol] + Pyruvate [cytosol]
   Genes: (SAG0356_RS110610 or SAG0356_RS110635) and SAG0356_RS110625 and unknown gene and SAG0356_RS119240 and (SAG0356_RS110615 or SAG0356_RS110630 or SAG0356_RS112235)
   MetaNetX MNXR2532

208. D-galactose transport via ABC system, EC 3.6.3.17
   ATP [cytosol] + D-Galactose [extracellular space] + H2O [cytosol] => ADP [cytosol] + D-Galactose [cytosol] + H+ [cytosol] + phosphate [cytosol]
   MetaNetX MNXR50923

209. D-glucosamine transport via PEP:Pyr PTS
   D-Glucosamine [extracellular space] + Phosphoenolpyruvate [cytosol] => D-Glucosamine 6-phosphate [cytosol] + Pyruvate [cytosol]
   Genes: unknown gene and SAG0356_RS119240
   MetaNetX MNXR2545

210. gbbtn[c] ABC transport
   ATP [cytosol] + gamma-butyrobetaine [extracellular space] + H2O [cytosol] => ADP [cytosol] + gamma-butyrobetaine [cytosol] + H+ [cytosol] + phosphate [cytosol]
   Genes: SAG0356_RS112195 and SAG0356_RS112195 and SAG0356_RS112200
   MetaNetX MNXR93926

211. Glucuronate transport in via proton symport glucuronide-conjugate of 3-methoxy-acetaminophen
   glucuronide-conjugate of 3-methoxy-acetaminophen [extracellular space] + H+ [extracellular space] => glucuronide-conjugate of 3-methoxy-acetaminophen [cytosol] + H+ [cytosol]

212. glucuronate transport in via proton symport
   D-glucuronate [extracellular space] + H+ [extracellular space] <=> D-glucuronate [cytosol] + H+ [cytosol]
   MetaNetX MNXR2684

213. D-glucose transport via ABC system, EC 3.6.3.17
   ATP [cytosol] + D-glucose [extracellular space] + H2O [cytosol] => ADP [cytosol] + D-glucose [cytosol] + H+ [cytosol] + phosphate [cytosol]
   Genes: unknown genes and SAG0356_RS110655) or SAG0356_RS112580
   MetaNetX MNXR93922

214. D-glucose transport via PEP:Pyr PTS
   D-glucose [extracellular space] + Phosphoenolpyruvate [cytosol] => D-Glucose 6-phosphate [cytosol] + Pyruvate [cytosol]
   Genes: unknown genes and SAG0356_RS119240 and unknown genes or (SAG0356_RS112740 and SAG0356_RS112740)
   MetaNetX MNXR93928

215. L-glutamine transport via ABC system, EC 3.6.3.21
   ATP [cytosol] + L-glutamine [extracellular space] + H2O [cytosol] => ADP [cytosol] + L-glutamine [cytosol] + H+ [cytosol] + phosphate [cytosol]
   Genes: 1154947.3.7_24.peg
   MetaNetX MNXR2704

216. Glucuronate transport in via proton symport Galantamine Glucuronide
   Galantamine Glucuronide [extracellular space] + H+ [extracellular space] => Galantamine Glucuronide [cytosol] + H+ [cytosol]

217. beta-glucuronidase reaction product export Galantamine
   Galantamine [cytosol] => Galantamine [extracellular space]

218. L-glutamate transport via proton symport, reversible
   L-glutamate [extracellular space] + H+ [extracellular space] <=> L-glutamate [cytosol] + H+ [cytosol]
   MetaNetX MNXR31615

219. Glycyl-L-asparagine transport via ABC system
   ATP [cytosol] + Glycyl-L-asparagine [extracellular space] + H2O [cytosol] => ADP [cytosol] + Glycyl-L-asparagine [cytosol] + H+ [cytosol] + phosphate [cytosol]
   Genes: SAG0356_RS118175 or (SAG0356_RS118185 or SAG0356_RS114520) or (SAG0356_RS118180 or SAG0356_RS114515) or (SAG0356_RS115055 or SAG0356_RS118195)
   MetaNetX MNXR66738

220. Glycyl-L-aspartate transport via ABC system
   ATP [cytosol] + Glycyl-L-aspartate [extracellular space] + H2O [cytosol] => ADP [cytosol] + Glycyl-L-aspartate [cytosol] + H+ [cytosol] + phosphate [cytosol]
   Genes: SAG0356_RS118175 or (SAG0356_RS118185 or SAG0356_RS114520) or (SAG0356_RS118180 or SAG0356_RS114515) or (SAG0356_RS118195 or SAG0356_RS115055)
   MetaNetX MNXR66732

221. Glycine betaine transport via ABC system
   ATP [cytosol] + glycine betaine [extracellular space] + H2O [cytosol] => ADP [cytosol] + glycine betaine [cytosol] + H+ [cytosol] + phosphate [cytosol]
   Genes: (SAG0356_RS112195 and SAG0356_RS112195 and SAG0356_RS112200) or SAG0356_RS116260 or SAG0356_RS0110435 or SAG0356_RS112200
   MetaNetX MNXR2744

222. glycerol-3-phosphate transport in via proton symport irreversible
   Glycerol 3-phosphate [extracellular space] + H+ [extracellular space] => Glycerol 3-phosphate [cytosol] + H+ [cytosol]
   Genes: SAG0356_RS119560 or WP_000914221.1

223. Gly-Cys ABC transporter
   ATP [cytosol] + Gly-Cys [extracellular space] + H2O [cytosol] => ADP [cytosol] + Gly-Cys [cytosol] + H+ [cytosol] + phosphate [cytosol]
   Genes: SAG0356_RS118175 or (SAG0356_RS114520 or SAG0356_RS118185) or (SAG0356_RS114515 or SAG0356_RS118180) or (SAG0356_RS118195 or SAG0356_RS115055)
   MetaNetX MNXR29608

224. Glycerol Transport via Channel
   Glycerol [cytosol] <=> Glycerol [extracellular space]
   Genes: SAG0356_RS113395 or SAG0356_RS117060
   MetaNetX MNXR100343

225. Glycyl-L-glutamine transport via ABC system
   ATP [cytosol] + Glycyl-L-glutamine [extracellular space] + H2O [cytosol] => ADP [cytosol] + Glycyl-L-glutamine [cytosol] + H+ [cytosol] + phosphate [cytosol]
   Genes: SAG0356_RS118175 or (SAG0356_RS114520 or SAG0356_RS118185) or (SAG0356_RS114515 or SAG0356_RS118180) or (SAG0356_RS115055 or SAG0356_RS118195)
   MetaNetX MNXR66739

226. Glycyl-L-glutamate transport via ABC system
   ATP [cytosol] + Glycyl-L-glutamate [extracellular space] + H2O [cytosol] => ADP [cytosol] + Glycyl-L-glutamate [cytosol] + H+ [cytosol] + phosphate [cytosol]
   Genes: SAG0356_RS118175 or (SAG0356_RS118185 or SAG0356_RS114520) or (SAG0356_RS114515 or SAG0356_RS118180) or (SAG0356_RS115055 or SAG0356_RS118195)
   MetaNetX MNXR66729

227. Transport of Glycylleucine by the Apical Pept1 Amino Acid Transporters
   Glycylleucine [extracellular space] + H+ [extracellular space] => Glycylleucine [cytosol] + H+ [cytosol]
   Genes: SAG0356_RS118175 or (SAG0356_RS114520 or SAG0356_RS118185) or (SAG0356_RS118180 or SAG0356_RS114515) or (SAG0356_RS115055 or SAG0356_RS118195)
   MetaNetX MNXR100350

228. Glycyl-L-methionine transport via ABC system
   ATP [cytosol] + Glycyl-L-methionine [extracellular space] + H2O [cytosol] => ADP [cytosol] + Glycyl-L-methionine [cytosol] + H+ [cytosol] + phosphate [cytosol]
   Genes: SAG0356_RS118175 or (SAG0356_RS118185 or SAG0356_RS114520) or (SAG0356_RS118180 or SAG0356_RS114515) or (SAG0356_RS118195 or SAG0356_RS115055)
   MetaNetX MNXR66730

229. Glycyl-L-phenylalanine transport via ABC system
   ATP [cytosol] + Glycylphenylalanine [extracellular space] + H2O [cytosol] => ADP [cytosol] + Glycylphenylalanine [cytosol] + H+ [cytosol] + phosphate [cytosol]
   Genes: SAG0356_RS118175 or (SAG0356_RS114520 or SAG0356_RS118185) or (SAG0356_RS114515 or SAG0356_RS118180) or (SAG0356_RS115055 or SAG0356_RS118195)
   MetaNetX MNXR29610

230. Glycyl-L-proline transport via ABC system
   ATP [cytosol] + Glycylproline [extracellular space] + H2O [cytosol] => ADP [cytosol] + Glycylproline [cytosol] + H+ [cytosol] + phosphate [cytosol]
   Genes: SAG0356_RS118175 or (SAG0356_RS114520 or SAG0356_RS118185) or (SAG0356_RS118180 or SAG0356_RS114515) or (SAG0356_RS115055 or SAG0356_RS118195)
   MetaNetX MNXR27780

231. Glycyl-L-tyrosine transport via ABC system
   ATP [cytosol] + Glycyl-L-tyrosine [extracellular space] + H2O [cytosol] => ADP [cytosol] + Glycyl-L-tyrosine [cytosol] + H+ [cytosol] + phosphate [cytosol]
   Genes: SAG0356_RS118175 or (SAG0356_RS118185 or SAG0356_RS114520) or (SAG0356_RS114515 or SAG0356_RS118180) or (SAG0356_RS115055 or SAG0356_RS118195)
   MetaNetX MNXR29611

232. Glucuronate transport in via proton symport Gemfibrozil 1-O-Beta-Glucuronide
   Gemfibrozil 1-O-Beta-Glucuronide [extracellular space] + H+ [extracellular space] => Gemfibrozil 1-O-Beta-Glucuronide [cytosol] + H+ [cytosol]

233. Glucuronate transport in via proton symport M3 Glucuronide
   M3 Glucuronide [extracellular space] + H+ [extracellular space] => M3 Glucuronide [cytosol] + H+ [cytosol]

234. beta-glucuronidase reaction product export Gemfibrozil M3 (Benzoic Acid Metabolite)
   Gemfibrozil M3 (Benzoic Acid Metabolite) [cytosol] => Gemfibrozil M3 (Benzoic Acid Metabolite) [extracellular space]

235. Glucuronate transport in via proton symport M2 Glucuronide
   M2 Glucuronide [extracellular space] + H+ [extracellular space] => M2 Glucuronide [cytosol] + H+ [cytosol]

236. beta-glucuronidase reaction product export Gemfibrozil M2 (Benzyl Alcohol Metabolite)
   Gemfibrozil M2 (Benzyl Alcohol Metabolite) [cytosol] => Gemfibrozil M2 (Benzyl Alcohol Metabolite) [extracellular space]

237. Glucuronate transport in via proton symport M1 Glucuronide
   M1 Glucuronide [extracellular space] + H+ [extracellular space] => M1 Glucuronide [cytosol] + H+ [cytosol]

238. beta-glucuronidase reaction product export Gemfibrozil M1 (4-Ring Hydroxylated Metabolite)
   Gemfibrozil M1 (4-Ring Hydroxylated Metabolite) [cytosol] => Gemfibrozil M1 (4-Ring Hydroxylated Metabolite) [extracellular space]

239. beta-glucuronidase reaction product export Gemfibrozil
   Gemfibrozil [cytosol] => Gemfibrozil [extracellular space]

240. Glucuronate transport in via proton symport glucuronide-thiomethyl-acetaminophen conjugate
   glucuronide-thiomethyl-acetaminophen conjugate [extracellular space] + H+ [extracellular space] => glucuronide-thiomethyl-acetaminophen conjugate [cytosol] + H+ [cytosol]

241. H2O Transport via Diffusion
   H2O [extracellular space] <=> H2O [cytosol]
   MetaNetX MNXR98641

242. Heme transport via ABC system, EC 3.6.3.41
   ATP [cytosol] + H2O [cytosol] + Protoheme [extracellular space] => ADP [cytosol] + H+ [cytosol] + Protoheme [cytosol] + phosphate [cytosol]
   MetaNetX MNXR76153

243. Transport of L-Histidine by Y+ Transporter
   L-histidine [cytosol] <=> L-histidine [extracellular space]
   Genes: 1154947.3.1239_16.peg

244. Hydroxymethylpyrimidine transport via ABC
   4-Amino-5-hydroxymethyl-2-methylpyrimidine [extracellular space] + ATP [cytosol] + H2O [cytosol] => 4-Amino-5-hydroxymethyl-2-methylpyrimidine [cytosol] + ADP [cytosol] + H+ [cytosol] + phosphate [cytosol]
   Genes: 1154947.3.222_28.peg or 1154947.3.223_29.peg or 1154947.3.224_26.peg

245. Glucuronate transport in via proton symport Hesperetin 3 7-Diglucuronide
   H+ [extracellular space] + Hesperetin 3,7-Diglucuronide [extracellular space] => H+ [cytosol] + Hesperetin 3,7-Diglucuronide [cytosol]

246. Glucuronate transport in via proton symport Hesperetin 3-O-Glucuronide 7-Sulfate
   H+ [extracellular space] + Hesperetin 3-O-Glucuronide 7-Sulfate [extracellular space] => H+ [cytosol] + Hesperetin 3-O-Glucuronide 7-Sulfate [cytosol]

247. beta-glucuronidase reaction product export Hesperetin 3-O-Sulfate
   Hesperetin 3-O-Sulfate [cytosol] => Hesperetin 3-O-Sulfate [extracellular space]

248. Glucuronate transport in via proton symport Hesperetin 7-O-Glucuronide 3-Sulfate
   H+ [extracellular space] + Hesperetin 7-O-Glucuronide 3-Sulfate [extracellular space] => H+ [cytosol] + Hesperetin 7-O-Glucuronide 3-Sulfate [cytosol]

249. beta-glucuronidase reaction product export Hesperetin 7-O-Sulfate
   Hesperetin 7-O-Sulfate [cytosol] => Hesperetin 7-O-Sulfate [extracellular space]

250. beta-glucuronidase reaction product export Hesperetin
   Hesperetin [cytosol] => Hesperetin [extracellular space]

251. Glucuronate transport in via proton symport ibuprofen acyl glucuronide
   H+ [extracellular space] + ibuprofen acyl glucuronide [extracellular space] => H+ [cytosol] + ibuprofen acyl glucuronide [cytosol]

252. beta-glucuronidase reaction product export ibuprofen-S
   ibuprofen-S [cytosol] => ibuprofen-S [extracellular space]

253. L-isoleucine transport via ABC system
   ATP [cytosol] + H2O [cytosol] + L-isoleucine [extracellular space] => ADP [cytosol] + H+ [cytosol] + L-isoleucine [cytosol] + phosphate [cytosol]
   Genes: 1154947.3.618_24.peg or 1154947.3.619_25.peg or 1154947.3.620_26.peg or 1154947.3.621_23.peg or 1154947.3.622_22.peg
   MetaNetX MNXR3094

254. Transport of L-Isoleucine  via Diffusion
   L-isoleucine [extracellular space] <=> L-isoleucine [cytosol]
   Genes: 1154947.3.1466_29.peg
   MetaNetX MNXR100824

255. L isoleucine transport in via proton symport
   H+ [extracellular space] + L-isoleucine [extracellular space] => H+ [cytosol] + L-isoleucine [cytosol]
   Genes: SAG0356_RS117495 or SAG0356_RS117130

256. Transport of L-Isoleucine  via Sodium Symport
   L-isoleucine [extracellular space] + Sodium [extracellular space] => L-isoleucine [cytosol] + Sodium [cytosol]
   Genes: 1154947.3.673_27.peg
   MetaNetX MNXR100823

257. Glucuronate transport in via proton symport Indomethacin Glucuronide
   H+ [extracellular space] + Indomethacin Glucuronide [extracellular space] => H+ [cytosol] + Indomethacin Glucuronide [cytosol]

258. beta-glucuronidase reaction product export Indomethacin
   Indomethacin [cytosol] => Indomethacin [extracellular space]

259. Glucuronate transport in via proton symport Indanyl Glucuronide M1
   H+ [extracellular space] + Indanyl Glucuronide M1 [extracellular space] => H+ [cytosol] + Indanyl Glucuronide M1 [cytosol]

260. beta-glucuronidase reaction product export Indinavir
   Indinavir [cytosol] => Indinavir [extracellular space]

261. Glucuronate transport in via proton symport Isosorbide 5-Mononitrate 2-Beta-D-Glucuronide
   H+ [extracellular space] + Isosorbide 5-Mononitrate 2-Beta-D-Glucuronide [extracellular space] => H+ [cytosol] + Isosorbide 5-Mononitrate 2-Beta-D-Glucuronide [cytosol]

262. beta-glucuronidase reaction product export Isosorbide 5-Mononitrate
   Isosorbide 5-Mononitrate [cytosol] => Isosorbide 5-Mononitrate [extracellular space]

263. Glucuronate transport in via proton symport Ketoprofen Glucuronide
   H+ [extracellular space] + Ketoprofen Glucuronide [extracellular space] => H+ [cytosol] + Ketoprofen Glucuronide [cytosol]

264. beta-glucuronidase reaction product export Ketoprofen (2-(3-Benzoylphenyl)Propionic Acid)
   Ketoprofen (2-(3-Benzoylphenyl)Propionic Acid) [cytosol] => Ketoprofen (2-(3-Benzoylphenyl)Propionic Acid) [extracellular space]

265. L-leucine transport via ABC system
   ATP [cytosol] + H2O [cytosol] + L-leucine [extracellular space] => ADP [cytosol] + H+ [cytosol] + L-leucine [cytosol] + phosphate [cytosol]
   Genes: 1154947.3.618_24.peg or 1154947.3.619_25.peg or 1154947.3.620_26.peg or 1154947.3.621_23.peg or 1154947.3.622_22.peg
   MetaNetX MNXR3222

266. L-leucine reversible transport via proton symport
   H+ [extracellular space] + L-leucine [extracellular space] <=> H+ [cytosol] + L-leucine [cytosol]
   Genes: SAG0356_RS117495 or SAG0356_RS117130
   MetaNetX MNXR3223

267. Transport of L-Leucine via Sodium Symport
   L-leucine [extracellular space] + Sodium [extracellular space] => L-leucine [cytosol] + Sodium [cytosol]
   Genes: 1154947.3.673_27.peg
   MetaNetX MNXR101056

268. beta-glucuronidase reaction product export Losartan-E3174/ losartan-M6
   Losartan-E3174/ losartan-M6 [cytosol] => Losartan-E3174/ losartan-M6 [extracellular space]

269. Glucuronate transport in via proton symport Losartan-N1-glucuronide
   H+ [extracellular space] + Losartan-N1-glucuronide [extracellular space] => H+ [cytosol] + Losartan-N1-glucuronide [cytosol]

270. Glucuronate transport in via proton symport Losartan-M4 (glucuronide derivative)
   H+ [extracellular space] + Losartan-M4 (glucuronide derivative) [extracellular space] => H+ [cytosol] + Losartan-M4 (glucuronide derivative) [cytosol]

271. Glucuronate transport in via proton symport Losartan-N2-glucuronide / Losartan-M7
   H+ [extracellular space] + Losartan-N2-glucuronide / Losartan-M7 [extracellular space] => H+ [cytosol] + Losartan-N2-glucuronide / Losartan-M7 [cytosol]

272. beta-glucuronidase reaction product export Losartan
   Losartan [cytosol] => Losartan [extracellular space]

273. L-lysine reversible transport via proton symport
   H+ [extracellular space] + L-lysine [extracellular space] <=> H+ [cytosol] + L-lysine [cytosol]
   Genes: 1154947.3.445_25.peg
   MetaNetX MNXR3355

274. L-Lactate Reversible Transport via Proton Symport
   H+ [extracellular space] + L-lactate [extracellular space] <=> H+ [cytosol] + L-lactate [cytosol]
   MetaNetX MNXR101277

275. maltohexaose transport via ABC system
   ATP [cytosol] + H2O [cytosol] + Maltohexaose [extracellular space] => ADP [cytosol] + H+ [cytosol] + Maltohexaose [cytosol] + phosphate [cytosol]
   Genes: SAG0356_RS119535 or SAG0356_RS119530 or SAG0356_RS119540
   MetaNetX MNXR55687

276. Maltotriose transport via ABC system, EC 3.6.3
   ATP [cytosol] + H2O [cytosol] + maltotriose [extracellular space] => ADP [cytosol] + H+ [cytosol] + maltotriose [cytosol] + phosphate [cytosol]
   Genes: unknown gene and SAG0356_RS119535 and SAG0356_RS119540 and SAG0356_RS119530
   MetaNetX MNXR55689

277. maltose transport via ABC system, EC 3.6.3.19
   ATP [cytosol] + H2O [cytosol] + Maltose [extracellular space] => ADP [cytosol] + H+ [cytosol] + Maltose [cytosol] + phosphate [cytosol]
   Genes: (SAG0356_RS110655 and unknown genes or SAG0356_RS112580 or (SAG0356_RS119540 and SAG0356_RS119530 and SAG0356_RS119535)
   MetaNetX MNXR3403

278. maltose transport via PEP:Pyr PTS
   Maltose [extracellular space] + Phosphoenolpyruvate [cytosol] => Maltose 6-phosphate [cytosol] + Pyruvate [cytosol]
   Genes: unknown gene and SAG0356_RS112740 and SAG0356_RS119240 and SAG0356_RS112740
   MetaNetX MNXR3404

279. mannotriose transport via ABC transporter
   ATP [cytosol] + H2O [cytosol] + mannotriose (beta-1,4) [extracellular space] => ADP [cytosol] + H+ [cytosol] + mannotriose (beta-1,4) [cytosol] + phosphate [cytosol]

280. D-mannose transport via PEP:Pyr PTS
   D-Mannose [extracellular space] + Phosphoenolpyruvate [cytosol] => D-Mannose 6-phosphate [cytosol] + Pyruvate [cytosol]
   Genes: (SAG0356_RS117920 or SAG0356_RS112690) or (unknown gene and SAG0356_RS117930 and SAG0356_RS119240 and SAG0356_RS117925 and SAG0356_RS117930)
   MetaNetX MNXR3429

281. Glucuronate transport in via proton symport Midazolam-glucuronide
   H+ [extracellular space] + Midazolam-Glucuronide [extracellular space] => H+ [cytosol] + Midazolam-Glucuronide [cytosol]

282. Glucuronate transport in via proton symport Midazolam Glucuronide
   H+ [extracellular space] + Midazolam Glucuronide [extracellular space] => H+ [cytosol] + Midazolam Glucuronide [cytosol]

283. beta-glucuronidase reaction product export Midazolam
   Midazolam [cytosol] => Midazolam [extracellular space]

284. L-methionyl-L-alanine transport via ABC system
   ATP [cytosol] + H2O [cytosol] + L-methionyl-L-alanine [extracellular space] => ADP [cytosol] + H+ [cytosol] + L-methionyl-L-alanine [cytosol] + phosphate [cytosol]
   Genes: SAG0356_RS118175 or (SAG0356_RS114520 or SAG0356_RS118185) or (SAG0356_RS114515 or SAG0356_RS118180) or (SAG0356_RS115055 or SAG0356_RS118195)
   MetaNetX MNXR79907

285. D-methionine transport via ABC system
   ATP [cytosol] + H2O [cytosol] + D-Methionine [extracellular space] => ADP [cytosol] + H+ [cytosol] + D-Methionine [cytosol] + phosphate [cytosol]
   Genes: unknown gene and (SAG0356_RS115015 or SAG0356_RS117105 or WP_000735510.1 or SAG0356_RS119015) and (SAG0356_RS119010 or SAG0356_RS117120)
   MetaNetX MNXR3489

286. L-methionine S-oxide transport via ABC system
   ATP [cytosol] + H2O [cytosol] + L-Methionine Sulfoxide [extracellular space] => ADP [cytosol] + H+ [cytosol] + L-Methionine Sulfoxide [cytosol] + phosphate [cytosol]
   Genes: (SAG0356_RS115015 or WP_000735510.1 or SAG0356_RS117105 or SAG0356_RS119015) and unknown gene and (SAG0356_RS119010 or SAG0356_RS117120)
   MetaNetX MNXR3496

287. L-methionine R-oxide transport via ABC system
   ATP [cytosol] + H2O [cytosol] + L-methionine-R-sulfoxide [extracellular space] => ADP [cytosol] + H+ [cytosol] + L-methionine-R-sulfoxide [cytosol] + phosphate [cytosol]
   Genes: (SAG0356_RS119010 or SAG0356_RS117120) and (SAG0356_RS115015 or SAG0356_RS117105 or WP_000735510.1 or SAG0356_RS119015) and unknown gene
   MetaNetX MNXR27805

288. L-methionine transport via ABC system
   ATP [cytosol] + H2O [cytosol] + L-methionine [extracellular space] => ADP [cytosol] + H+ [cytosol] + L-methionine [cytosol] + phosphate [cytosol]
   Genes: 1154947.3.1103_25.peg or 1154947.3.1423_23.peg or 1154947.3.284_25.peg or 1154947.3.286_23.peg or 1154947.3.669_28.peg or 1154947.3.670_27.peg or 1154947.3.671_26.peg or 1154947.3.791_23.peg
   MetaNetX MNXR3503

289. Glucuronate transport in via proton symport Misonidazole Glucuronide
   H+ [extracellular space] + Misonidazole Glucuronide [extracellular space] => H+ [cytosol] + Misonidazole Glucuronide [cytosol]

290. beta-glucuronidase reaction product export Misonidazole
   Misonidazole [cytosol] => Misonidazole [extracellular space]

291. Menaquinone secretion (menaquinone 7)
   Menaquinone 7 [extracellular space] => Menaquinone 7 [cytosol]
   MetaNetX MNXR80882

292. mannitol transport via PEP:Pyr PTS
   D-Mannitol [extracellular space] + Phosphoenolpyruvate [cytosol] => D-Mannitol 1-phosphate [cytosol] + Pyruvate [cytosol]
   Genes: unknown genes and SAG0356_RS119240
   MetaNetX MNXR38088

293. manganese transport via ABC system, EC 3.6.3.35
   ATP [cytosol] + H2O [cytosol] + Mn2+ [extracellular space] => ADP [cytosol] + H+ [cytosol] + Mn2+ [cytosol] + phosphate [cytosol]
   Genes: SAG0356_RS117595 and unknown gene and SAG0356_RS117590 and SAG0356_RS117600
   MetaNetX MNXR19986

294. manganese transport in via proton symport
   H+ [extracellular space] + Mn2+ [extracellular space] => H+ [cytosol] + Mn2+ [cytosol]
   Genes: SAG0356_RS113050 or SAG0356_RS118870
   MetaNetX MNXR69476

295. Glucuronate transport in via proton symport Morphine 3-Glucuronide
   H+ [extracellular space] + Morphine 3-Glucuronide [extracellular space] => H+ [cytosol] + Morphine 3-Glucuronide [cytosol]

296. Glucuronate transport in via proton symport Morphine 6-Glucuronide
   H+ [extracellular space] + Morphine 6-Glucuronide [extracellular space] => H+ [cytosol] + Morphine 6-Glucuronide [cytosol]

297. beta-glucuronidase reaction product export Morphine
   Morphine [cytosol] => Morphine [extracellular space]

298. Glucuronate transport in via proton symport Metronidazole Beta-D-Glucuronide
   H+ [extracellular space] + Metronidazole Beta-D-Glucuronide [extracellular space] => H+ [cytosol] + Metronidazole Beta-D-Glucuronide [cytosol]

299. beta-glucuronidase reaction product export Metronidazole
   Metronidazole [cytosol] => Metronidazole [extracellular space]

300. Nicotinic acid transport in via ABC transporter
   ATP [cytosol] + H2O [cytosol] + Nicotinate [extracellular space] => ADP [cytosol] + H+ [cytosol] + Nicotinate [cytosol] + phosphate [cytosol]
   Genes: 1154947.3.641.peg

301. Sodium Proton Antiporter (H:Na Is 1:1)
   H+ [extracellular space] + Sodium [cytosol] <=> H+ [cytosol] + Sodium [extracellular space]
   Genes: (SAG0356_RS114990 or SAG0356_RS112400) or (unknown gene and (SAG0356_RS114990 or SAG0356_RS112400))
   MetaNetX MNXR101803

302. Transport of Ammonium ion, EC 3.2.1.18
   Ammonium [extracellular space] <=> Ammonium [cytosol]
   MetaNetX MNXR82602

303. Glucuronate transport in via proton symport Nisoldipine (M5) Glucuronide
   H+ [extracellular space] + Nisoldipine (M5) Glucuronide [extracellular space] => H+ [cytosol] + Nisoldipine (M5) Glucuronide [cytosol]

Subsystem: Transport, extracellular